Path2Models BMID000000141345: Toluene degradation
Organism: Rickettsia rickettsii (strain Iowa)
1 reaction and 1 gene.
The model assigns no subsystems; reactions are grouped by the KEGG pathway of their KEGG reaction, so a group may be only a fragment of its pathway. Arrows are two-way because the pipeline did not curate directions.

- H2O + 3-phenylphenol + NADP(+) <-> H(+) + dioxygen + NADPH + toluene in the intracellular. Toluene,NADPH:oxogen oxidoreductase (3-hydroxylating) (EC 1.14.13.-), encoded by RrIowa_0504.